Cardiolipin Biosynthesis CL(20:3(11Z,14Z,17Z)/18:1(9Z)/20:3(11Z,14Z,17Z)/20:5(5Z,8Z,11Z,14Z,17Z)) (SMP0321165)

Organism: Mus musculus
Category: Metabolite Pathway / Metabolic

Reactions among these elements:
1. Dihydroxyacetone phosphate + NADH => Glycerol 3-phosphate + NAD; enzyme: Glycerol-3-phosphate dehydrogenase [NAD(+)], cytoplasmic (Gpd1)

Proteins:
Glycerol-3-phosphate dehydrogenase [NAD(+)], cytoplasmic (Gpd1, P13707); Glycerol-3-phosphate dehydrogenase [NAD(+)], cytoplasmic (Gpd1, Q5DTS5); 1-Acyl-sn-glycerol-3-phosphate acyltransferase epsilon (Agpat5, Q9D1E8); 1-acyl-sn-glycerol-3-phosphate acyltransferase epsilon (Agpat5, Q8CGN6); Phosphatidate cytidylyltransferase 2 (Cds2, Q99L43); Phosphatidate cytidylyltransferase 2 (Cds2, Q6NSU1); CDP-diacylglycerol--glycerol-3-phosphate 3-phosphatidyltransferase, mitochondrial (Pgs1, Q8BHF7); CDP-diacylglycerol--glycerol-3-phosphate 3-phosphatidyltransferase, mitochondrial (Pgs1, Q8R4R7); Phosphatidylglycerophosphatase and protein-tyrosine phosphatase 1 (Ptpmt1, Q66GT5); Phosphatidylglycerophosphatase and protein-tyrosine phosphatase 1 (Ptpmt1, Q9D622); Glycerol-3-phosphate acyltransferase; Cardiolipin synthase

Genes in the diagram:
Gpam, Crls1

Metabolites:
Coenzyme A; Cytidine monophosphate; Cytidine triphosphate; Dihydroxyacetone phosphate; Eicosatrienoyl-CoA; Glycerol 3-phosphate; Hydrogen Ion; NAD; NADH; Oleoyl-CoA; PG(16:0/16:0); Phosphate; Pyrophosphate; Water

Summary:
Cardiolipin (CL) is an important component of the inner mitochondrial membrane where it constitutes about 20% of the total lipid composition. It is essential for the optimal function of numerous enzymes that are involved in mitochondrial energy metabolism (Wikipedia). Cardiolipin biosynthesis occurs mainly in the mitochondria, but there also exists an alternative synthesis route for CDP-diacylglycerol that takes place in the endoplasmic reticulum. This second route may supplement this pathway. All membrane-localized enzymes are coloured dark green in the image. First, dihydroxyacetone phosphate (or glycerone phosphate) from glycolysis is used by the cytosolic enzyme glycerol-3-phosphate dehydrogenase [NAD(+)] to synthesize sn-glycerol 3-phosphate. Second, the mitochondrial outer membrane enzyme glycerol-3-phosphate acyltransferase esterifies an acyl-group to the sn-1 position of sn-glycerol 3-phosphate to form 1-acyl-sn-glycerol 3-phosphate (lysophosphatidic acid or LPA). Third, the enzyme 1-acyl-sn-glycerol-3-phosphate acyltransferase converts LPA into phosphatidic acid (PA or 1,2-diacyl-sn-glycerol 3-phosphate) by esterifying an acyl-group to the sn-2 position of the glycerol backbone. PA is then transferred to the inner mitochondrial membrane to continue cardiolipin synthesis. Fourth, magnesium-dependent phosphatidate cytidylyltransferase catalyzes the conversion of PA into CDP-diacylglycerol. Fifth, CDP-diacylglycerol--glycerol-3-phosphate 3-phosphatidyltransferase synthesizes phosphatidylglycerophosphate (PGP). Sixth, phosphatidylglycerophosphatase and protein-tyrosine phosphatase dephosphorylates PGP to form phosphatidylglycerol (PG). Last, cardiolipin synthase catalyzes the synthesis of cardiolipin by transferring a phosphatidyl group from a second CDP-diacylglycerol to PG. It requires a divalent metal cation cofactor.

References:
PMID 3027100, PMID 3755721, PMID 3015943, PMID 1721057, PMID 16682971, PMID 16141072